Cardiolipin Biosynthesis CL(16:0/18:0/18:1(11Z)/18:1(11Z)) (SMP0011733, PW012591)

Organism: Saccharomyces cerevisiae
Category: Metabolite Pathway / Metabolic

Description
The biosynthesis of cardiolipin (CL) begins in the endoplasmic reticulum. Glycerone phosphate interacts with an NADPH resulting in the release of NADP and glycerol 3-phosphate. Glycerol 3-phosphate reacts with glycerol-3-phosphate O-acyltransferase resulting in the release of 1-acyl-sn-glycerol 3-phosphate (lysophosphatidic acid or LysoPA). The resulting compound reacts with an acyl-CoA via lysophosphatidate acyltransferase, resulting in the release of a phosphatidic acid (PA or 1,2-diacyl-sn-glycerol 3-phosphate). Phosphatidic acid is transported to the mitochondrial outer membrane. Once in, it gets transported into the mitochondrial inner membrane. The phosphatidic acid reacts with cytidine triphosphate through a phosphatidate cytidyltransferase resulting in the release of a CDP-diacylglycerol (CDP-DG). The resulting compound reacts with a glycerol 3-phosphate through a CDP-diacylglycerol-glycerol-3-phosphate 3-phosphatidyltransferase resulting in the release of cytidine monophosphate and phosphatidylglycerophosphate (PGP). PGP reacts with phosphatidylglycerophosphatase GEP4 resulting in the release of phosphatidylglycerol (PG). PG reacts with a CDP-DG through a cardiolipin synthase resulting in the release of CL and cytidine monophosphate. Cardiolipin remodelling begins with the removal of an acyl chain to form 1-monolysocardiolipin (1-MLCL) via the lipase Cld1p. This is followed by the enzyme Taz1p transferring an acyl chain from a phospholipid (e.g. phosphatidylcholine) to reform cardiolipin.

Proteins
Glycerol-3-phosphate O-acyltransferase 2 (GPT2, P36148); Glycerol-3-phosphate O-acyltransferase 1 (SCT1, P32784); acyl-CoA:lyso-phospholipid acyltransferase (ALE1, Q08548); Probable 1-acyl-sn-glycerol-3-phosphate acyltransferase (SLC1, P33333); Lipase 4 (TGL4, P36165); Lysophosphatidic acid:oleoyl-CoA acyltransferase 1 (LOA1, Q06508); Lipase 5 (TGL5, Q12043); CDP-diacylglycerol--glycerol-3-phosphate 3-phosphatidyltransferase (PGS1, P25578); Phosphatidate cytidylyltransferase, mitochondrial (TAM41, P53230); Phosphatidylglycerophosphatase GEP4, mitochondrial (GEP4, P38812); Protein UPS1, mitochondrial (UPS1, Q05776); Mitochondrial distribution and morphology protein 34 (MDM34, P53083); Phosphatidate cytidylyltransferase (CDS1, P38221); Mitochondrial distribution and morphology protein 35 (MDM35, O60200); Maintenance of mitochondrial morphology protein 1 (MMM1, P41800); Mitochondrial distribution and morphology protein 10 (MDM10, P18409); Mitochondrial distribution and morphology protein 12 (MDM12, Q92328); Cardiolipin synthase (CMP-forming) (CRD1, Q07560); lipase Cldp1 (CENPK1137D_3078, N1P9W4); transacylase Taz1p (CENPK1137D_1833, N1NWI7)

Metabolites
(2E)-Hexadecenoyl-CoA; 1-MLCL(0:0/16:0/16:0/16:0); 1-palmitoylglycerol 3-phosphate; 2-MLCL(16:0/16:0/16:0/0:0); CDP-DG(16:0/18:0); CDP-DG(18:1(11Z)/18:1(11Z)); CL(16:0/18:0/18:1(11Z)/18:1(11Z)); Coenzyme A; Cytidine monophosphate; Cytidine triphosphate; Glycerol 3-phosphate; Glycerone phosphate; Hydrogen Ion; NADP; NADPH; PA(16:0/18:0); PG(16:0/18:0); PGP(16:0/18:0); Palmityl-CoA; Phosphate; Pyrophosphate; Water

Steps
1. Hydrogen Ion + Glycerone phosphate + NADPH => NADP + Glycerol 3-phosphate
2. (2E)-Hexadecenoyl-CoA + Glycerol 3-phosphate => Coenzyme A + 1-palmitoylglycerol 3-phosphate; enzyme: Glycerol-3-phosphate O-acyltransferase (GPT2, SCT1)
3. Palmityl-CoA + 1-palmitoylglycerol 3-phosphate => Coenzyme A + PA(16:0/18:0); enzyme: oleoyl-CoA: lysophosphatidate acyltransferase (LOA1, ALE1, TGL4, SLC1, TGL5)
4. Transport: PA(16:0/18:0) [Mitochondrial Outer Membrane] => PA(16:0/18:0) [Inner Membrane]; transporter: Ups1/Mdm35p heterodimer (UPS1, MDM35)
5. Transport: PA(16:0/18:0) [Endoplasmic Reticulum] => PA(16:0/18:0) [Mitochondrial Outer Membrane]; transporter: ERMES COMPLEX (MMM1, MDM12, MDM10, MDM34)
6. PA(16:0/18:0) + Cytidine triphosphate + Hydrogen Ion => CDP-DG(16:0/18:0) + Pyrophosphate; enzyme: Phosphatidate cytidylyltransferase (CDS1, TAM41); EC 2.7.7.41
7. CDP-DG(16:0/18:0) + Glycerol 3-phosphate => Cytidine monophosphate + Hydrogen Ion + PGP(16:0/18:0); enzyme: CDP-diacylglycerol--glycerol-3-phosphate 3-phosphatidyltransferase (PGS1); EC 2.7.8.5
8. Water + PGP(16:0/18:0) => PG(16:0/18:0) + Phosphate; enzyme: Phosphatidylglycerophosphatase GEP4, mitochondrial (GEP4); EC 3.1.3.27
9. PG(16:0/18:0) + CDP-DG(18:1(11Z)/18:1(11Z)) => Cytidine monophosphate + Hydrogen Ion + CL(16:0/18:0/18:1(11Z)/18:1(11Z)); enzyme: Cardiolipin synthase (CMP-forming) (CRD1); EC 2.7.8.41
10. CL(16:0/18:0/18:1(11Z)/18:1(11Z)) => CL(16:0/18:0/18:1(11Z)/18:1(11Z)) (the change is not specified)
11. CL(16:0/18:0/18:1(11Z)/18:1(11Z)) => 1-MLCL(0:0/16:0/16:0/16:0); enzyme: lipase Cldp1 (CENPK1137D_3078)
12. 1-MLCL(0:0/16:0/16:0/16:0) => 2-MLCL(16:0/16:0/16:0/0:0)
13. 2-MLCL(16:0/16:0/16:0/0:0) => 2-MLCL(16:0/16:0/16:0/0:0) (the change is not specified)
14. 2-MLCL(16:0/16:0/16:0/0:0) => CL(16:0/18:0/18:1(11Z)/18:1(11Z)); enzyme: transacylase Taz1p (CENPK1137D_1833)

References
PMID 24184646, PMID 8196651, PMID 7961476, PMID 15210723, PMID 7476212, PMID 8789261, PMID 9169874, PMID 11544256, PMID 8196765, PMID 24374639, PMID 7608137, PMID 1332308, PMID 8972579